Automatically generated from KEGG database (eljungqvist/eciGEL), a genome-scale metabolic model of an organism or community that the file does not name: subsystems with one or two reactions (part 2 of 2)

- CoA + 2-Oxoglutarate + 2 Oxidized ferredoxin + 0.125543 prot_AKU27775.1 => CO2 + H+ + Succinyl-CoA + 2 Reduced ferredoxin in the cytosol. 2-oxoglutarate:ferredoxin oxidoreductase (decarboxylating) (EC 1.2.7.3, 1.2.7.11), encoded by IB49_16750. Included by getKEGGModelForOrganism (using HMMs)
- CoA + 2-Oxoglutarate + 2 Oxidized ferredoxin + 3.46453 prot_AKU27776.1 => CO2 + H+ + Succinyl-CoA + 2 Reduced ferredoxin in the cytosol. 2-oxoglutarate:ferredoxin oxidoreductase (decarboxylating) (EC 1.2.7.3, 1.2.7.11), encoded by IB49_16755. Included by getKEGGModelForOrganism (using HMMs)
Subsystem: Citrate cycle (TCA cycle), Carbon fixation pathways in prokaryotes

- H2O + Acetyl-CoA + 3-Methyl-2-oxobutanoic acid + 0.526795 prot_AKU25960.1 => CoA + H+ + alpha-Isopropylmalate in the cytosol. acetyl-CoA:3-methyl-2-oxobutanoate C-acetyltransferase (thioester-hydrolysing, carboxymethyl-forming); (EC 2.3.3.13), encoded by IB49_05170. Included by getKEGGModelForOrganism (using HMMs)
Subsystem: Valine, leucine and isoleucine biosynthesis, Pyruvate metabolism

- 2-Oxoglutarate + L-Valine + 0.00166659 prot_AKU25964.1 => L-Glutamate + 3-Methyl-2-oxobutanoic acid in the cytosol. L-Valine:2-oxoglutarate aminotransferase (EC 2.6.1.6, 2.6.1.42), encoded by IB49_05190. Included by getKEGGModelForOrganism (using HMMs)
- L-Glutamate + 3-Methyl-2-oxobutanoic acid + 0.0593979 prot_AKU25964.1 => 2-Oxoglutarate + L-Valine in the cytosol. L-Valine:2-oxoglutarate aminotransferase (reversible) (EC 2.6.1.6, 2.6.1.42), encoded by IB49_05190. Included by getKEGGModelForOrganism (using HMMs)
Subsystem: Valine, leucine and isoleucine degradation, Valine, leucine and isoleucine biosynthesis, Pantothenate and CoA biosynthesis, Glucosinolate biosynthesis

- ATP + CoA + Hexadecanoic acid + 0.105159 prot_AKU25989.1 => Diphosphate + AMP + Palmitoyl-CoA in the cytosol. Palmitate:CoA ligase (AMP-forming) (EC 6.2.1.3), encoded by IB49_05325. Included by getKEGGModelForOrganism (using HMMs)
- ATP + CoA + Hexadecanoic acid + 52.7821 prot_AKU27546.1 => Diphosphate + AMP + Palmitoyl-CoA in the cytosol. Palmitate:CoA ligase (AMP-forming) (EC 6.2.1.3), encoded by IB49_15425. Included by getKEGGModelForOrganism (using HMMs)
Subsystem: Fatty acid biosynthesis, Fatty acid degradation

- ATP + CoA + Acetoacetate + 0.000313178 prot_AKU27915.1 => Diphosphate + AMP + Acetoacetyl-CoA in the cytosol. Acetoacetate:CoA ligase (AMP-forming) (EC 6.2.1.16), encoded by IB49_17760. Included by getKEGGModelForOrganism (using HMMs)
Subsystem: Valine, leucine and isoleucine degradation, Butanoate metabolism

- D-Ribulose 5-phosphate + 0.0181635 prot_AKU27662.1 => D-Xylulose 5-phosphate in the cytosol. D-Ribulose-5-phosphate 3-epimerase (EC 5.1.3.1), encoded by IB49_16120. Included by getKEGGModelForOrganism (using HMMs)
- D-Xylulose 5-phosphate + 29.4144 prot_AKU27662.1 => D-Ribulose 5-phosphate in the cytosol. D-Ribulose-5-phosphate 3-epimerase (reversible) (EC 5.1.3.1), encoded by IB49_16120. Included by getKEGGModelForOrganism (using HMMs)
Subsystem: Pentose phosphate pathway, Pentose and glucuronate interconversions, Carbon fixation in photosynthetic organisms

- ATP + CoA + 4-Coumarate + 3.92878 prot_AKU25989.1 => Diphosphate + AMP + p-Coumaroyl-CoA in the cytosol. 4-Coumarate:CoA ligase (AMP-forming) (EC 6.2.1.12), encoded by IB49_05325. Included by getKEGGModelForOrganism (using HMMs)
- Diphosphate + AMP + p-Coumaroyl-CoA + 1.96181 prot_AKU25989.1 => ATP + CoA + 4-Coumarate in the cytosol. 4-Coumarate:CoA ligase (AMP-forming) (reversible) (EC 6.2.1.12), encoded by IB49_05325. Included by getKEGGModelForOrganism (using HMMs)
Subsystem: Ubiquinone and other terpenoid-quinone biosynthesis, Phenylpropanoid biosynthesis, Biosynthesis of secondary metabolites - unclassified

- 2-Oxoglutarate + 4-Aminobutanoate + 2.5434 prot_AKU26914.1 => L-Glutamate + Succinate semialdehyde in the cytosol. 4-aminobutanoate:2-oxoglutarate aminotransferase (EC 2.6.1.19), encoded by IB49_11235. Included by getKEGGModelForOrganism (using HMMs)
- L-Glutamate + Succinate semialdehyde + 0.0731122 prot_AKU26914.1 => 2-Oxoglutarate + 4-Aminobutanoate in the cytosol. 4-aminobutanoate:2-oxoglutarate aminotransferase (reversible) (EC 2.6.1.19), encoded by IB49_11235. Included by getKEGGModelForOrganism (using HMMs)
Subsystem: Alanine, aspartate and glutamate metabolism, Butanoate metabolism

- NAD+ + Prephenate + 3.96205 prot_AKU25557.1 => NADH + CO2 + 3-(4-Hydroxyphenyl)pyruvate in the cytosol. Prephenate:NAD+ oxidoreductase(decarboxylating) (EC 1.3.1.12), encoded by IB49_02755. Included by getKEGGModelForOrganism (using HMMs)
- NAD+ + Prephenate + 4.22717 prot_AKU25558.1 => NADH + CO2 + 3-(4-Hydroxyphenyl)pyruvate in the cytosol. Prephenate:NAD+ oxidoreductase(decarboxylating) (EC 1.3.1.12), encoded by IB49_02760. Included by getKEGGModelForOrganism (using HMMs)
Subsystem: Phenylalanine, tyrosine and tryptophan biosynthesis, Novobiocin biosynthesis

- NADP+ + Testosterone + 0.234408 prot_AKU25230.1 => NADPH + H+ + Androstenedione in the cytosol. testosterone:NADP+ 17-oxidoreductase (EC 1.1.1.51, 1.1.1.64), encoded by IB49_00335. Included by getKEGGModelForOrganism (using HMMs)
- NADPH + H+ + Androstenedione + 0.531981 prot_AKU25230.1 => NADP+ + Testosterone in the cytosol. testosterone:NADP+ 17-oxidoreductase (reversible) (EC 1.1.1.51, 1.1.1.64), encoded by IB49_00335. Included by getKEGGModelForOrganism (using HMMs)
Subsystem: Steroid hormone biosynthesis, Steroid degradation

- 2-Oxoglutarate + L-2-Aminoadipate + 5.19492 prot_AKU27319.1 => L-Glutamate + 2-Oxoadipate in the cytosol. L-2-aminoadipate:2-oxoglutarate aminotransferase (EC 2.6.1.39), encoded by IB49_13970. Included by getKEGGModelForOrganism (using HMMs)
- L-Glutamate + 2-Oxoadipate + 311.426 prot_AKU27319.1 => 2-Oxoglutarate + L-2-Aminoadipate in the cytosol. L-2-aminoadipate:2-oxoglutarate aminotransferase (reversible) (EC 2.6.1.39), encoded by IB49_13970. Included by getKEGGModelForOrganism (using HMMs)
Subsystem: Lysine biosynthesis, Lysine degradation

- NADP+ + (R)-3-Hydroxybutanoyl-CoA + 0.176171 prot_AKU27672.1 => NADPH + H+ + Acetoacetyl-CoA in the cytosol. (R)-3-Hydroxybutanoyl-CoA:NADP+ oxidoreductase (EC 1.1.1.36), encoded by IB49_16180. Included by getKEGGModelForOrganism (using HMMs)
- NADPH + H+ + Acetoacetyl-CoA + 0.0466396 prot_AKU27672.1 => NADP+ + (R)-3-Hydroxybutanoyl-CoA in the cytosol. (R)-3-Hydroxybutanoyl-CoA:NADP+ oxidoreductase (reversible) (EC 1.1.1.36), encoded by IB49_16180. Included by getKEGGModelForOrganism (using HMMs)
Subsystem: Glyoxylate and dicarboxylate metabolism, Butanoate metabolism

- 5,10-Methylenetetrahydrofolate + dUMP + 2.07768 prot_Pseudoprot2 => dTMP + Dihydrofolate in the cytosol. 5,10-Methylenetetrahydrofolate:dUMP C-methyltransferase, encoded by IB49_00915.
Subsystem: Pyrimidine metabolism, One carbon pool by folate

- NAD+ + Retinol + 0.164352 prot_AKU27314.1 => NADH + H+ + Retinal in the cytosol. retinol:NAD+ oxidoreductase (EC 1.1.1.1, 1.1.1.105), encoded by IB49_13935. Included by getKEGGModelForOrganism (using HMMs)
- NADH + H+ + Retinal + 17.7507 prot_AKU27314.1 => NAD+ + Retinol in the cytosol. retinol:NAD+ oxidoreductase (reversible) (EC 1.1.1.1, 1.1.1.105), encoded by IB49_13935. Included by getKEGGModelForOrganism (using HMMs)
Subsystem: Retinol metabolism

- NADP+ + (S)-Lactaldehyde + 0.0206683 prot_AKU27197.1 => NADPH + H+ + Methylglyoxal in the cytosol. (S)-lactaldehyde:NADP+ oxidoreductase (EC 1.1.1.283, 1.2.1.49), encoded by IB49_13225. Included by getKEGGModelForOrganism (using HMMs)
- NADPH + H+ + Methylglyoxal + 0.0505156 prot_AKU27197.1 => NADP+ + (S)-Lactaldehyde in the cytosol. (S)-lactaldehyde:NADP+ oxidoreductase (reversible) (EC 1.1.1.283, 1.2.1.49), encoded by IB49_13225. Included by getKEGGModelForOrganism (using HMMs)
Subsystem: Pyruvate metabolism, Propanoate metabolism

- H+ + Glutaryl-CoA + Electron-transferring flavoprotein + 59.6004 prot_AKU27152.1 => CO2 + Crotonoyl-CoA + Reduced electron-transferring flavoprotein in the cytosol. glutaryl-CoA:electron-transfer flavoprotein 2,3-oxidoreductase (decarboxylating) (EC 1.3.8.6), encoded by IB49_12835. Included by getKEGGModelForOrganism (using HMMs)
Subsystem: Lysine degradation, Benzoate degradation, Tryptophan metabolism

- H2O + NAD+ + 4-Aminobutyraldehyde + 0.0827406 prot_AKU26059.1 => NADH + 2 H+ + 4-Aminobutanoate in the cytosol. 4-aminobutanal:NAD+ 1-oxidoreductase; (EC 1.2.1.3, 1.2.1.19, 1.2.1.-), encoded by IB49_05715. Included by getKEGGModelForOrganism (using HMMs)
Subsystem: Arginine and proline metabolism, beta-Alanine metabolism

- L-Serine + Indoleglycerol phosphate + 1.37584 prot_AKU25559.1 => H2O + L-Tryptophan + D-Glyceraldehyde 3-phosphate in the cytosol. L-serine hydro-lyase [adding 1-C-(indol-3-yl)glycerol 3-phosphate; L-tryptophan and glyceraldehyde-3-phosphate-forming] (EC 4.2.1.20), encoded by IB49_02770. Included by getKEGGModelForOrganism (using HMMs)
- L-Serine + Indoleglycerol phosphate + 0.000236276 prot_AKU25560.1 => H2O + L-Tryptophan + D-Glyceraldehyde 3-phosphate in the cytosol. L-serine hydro-lyase [adding 1-C-(indol-3-yl)glycerol 3-phosphate; L-tryptophan and glyceraldehyde-3-phosphate-forming] (EC 4.2.1.20), encoded by IB49_02775. Included by getKEGGModelForOrganism (using HMMs)
Subsystem: Glycine, serine and threonine metabolism, Phenylalanine, tyrosine and tryptophan biosynthesis

- ATP + L-Alanine + UDP-N-acetylmuramate + 0.010288 prot_AKU26095.1 => ADP + Orthophosphate + H+ + UDP-N-acetylmuramoyl-L-alanine in the cytosol. UDP-N-acetylmuramate:L-alanine ligase (ADP-forming) (EC 6.3.2.8), encoded by IB49_05935. Included by getKEGGModelForOrganism (using HMMs)
- ATP + D-Glutamate + UDP-N-acetylmuramoyl-L-alanine + 11.7231 prot_AKU27623.1 => ADP + Orthophosphate + H+ + UDP-N-acetylmuramoyl-L-alanyl-D-glutamate in the cytosol. UDP-N-acetylmuramoyl-L-alanine:D-glutamate ligase(ADP-forming) (EC 6.3.2.9), encoded by IB49_15860. Included by getKEGGModelForOrganism (using HMMs)
Subsystem: D-Glutamine and D-glutamate metabolism, Peptidoglycan biosynthesis

- ATP + meso-2,6-Diaminoheptanedioate + UDP-N-acetylmuramoyl-L-alanyl-D-glutamate + 0.145554 prot_AKU27620.1 => ADP + Orthophosphate + H+ + UDP-N-acetylmuramoyl-L-alanyl-gamma-D-glutamyl-meso-2,6-diaminopimelate in the cytosol. UDP-N-acetylmuramoyl-L-alanyl-D-glutamate:(L)-meso-2,6-diaminoheptanedioate gamma-ligase (ADP-forming); (EC 6.3.2.13), encoded by IB49_15845. Included by getKEGGModelForOrganism (using HMMs)
- ATP + D-Alanyl-D-alanine + UDP-N-acetylmuramoyl-L-alanyl-gamma-D-glutamyl-meso-2,6-diaminopimelate + 1.18007 prot_AKU27620.1 => ADP + Orthophosphate + H+ + UDP-N-acetylmuramoyl-L-alanyl-D-glutamyl-6-carboxy-L-lysyl-D-alanyl-D-alanine in the cytosol. UDP-N-acetylmuramoyl-L-alanyl-D-glutamyl-meso-2,6-diaminoheptanedioate:D-alanyl-D-alanine ligase(ADP-forming) (EC 6.3.2.10), encoded by IB49_15845. Included by getKEGGModelForOrganism (using HMMs)
Subsystem: Lysine biosynthesis, Peptidoglycan biosynthesis

- CTP + H+ + D-Ribitol 5-phosphate + 0.00199618 prot_AKU26827.1 => Diphosphate + CDP-ribitol in the cytosol. CTP:D-ribitol-5-phosphate cytidylyltransferase (EC 2.7.7.40), encoded by IB49_10690. Included by getKEGGModelForOrganism (using HMMs)
- Diphosphate + CDP-ribitol + 0.226009 prot_AKU26827.1 => CTP + H+ + D-Ribitol 5-phosphate in the cytosol. CTP:D-ribitol-5-phosphate cytidylyltransferase (reversible) (EC 2.7.7.40), encoded by IB49_10690. Included by getKEGGModelForOrganism (using HMMs)
Subsystem: Pentose and glucuronate interconversions, Mannose type O-glycan biosynthesis

- (R)-2,3-Dihydroxy-3-methylbutanoate + 0.236561 prot_AKU25466.1 => H2O + 3-Methyl-2-oxobutanoic acid in the cytosol. (R)-2,3-Dihydroxy-3-methylbutanoate hydro-lyase (EC 4.2.1.9), encoded by IB49_02040. Included by getKEGGModelForOrganism (using HMMs)
Subsystem: Valine, leucine and isoleucine biosynthesis, Pantothenate and CoA biosynthesis

- H2O + UDP-3-O-(3-hydroxytetradecanoyl)-N-acetylglucosamine + 0.251548 prot_AKU26590.1 => Acetate + UDP-3-O-(3-hydroxytetradecanoyl)-D-glucosamine in the cytosol. UDP-3-O-[(3R)-3-hydroxymyristoyl]-N-acetylglucosamine amidohydrolase (EC 3.5.1.108), encoded by IB49_09195. Included by getKEGGModelForOrganism (using HMMs)
- Acetate + UDP-3-O-(3-hydroxytetradecanoyl)-D-glucosamine + 0.197687 prot_AKU26590.1 => H2O + UDP-3-O-(3-hydroxytetradecanoyl)-N-acetylglucosamine in the cytosol. UDP-3-O-[(3R)-3-hydroxymyristoyl]-N-acetylglucosamine amidohydrolase (reversible) (EC 3.5.1.108), encoded by IB49_09195. Included by getKEGGModelForOrganism (using HMMs)
Subsystem: Lipopolysaccharide biosynthesis

- Formaldehyde + D-Ribulose 5-phosphate + 3.11853 prot_AKU25496.1 => D-arabino-Hex-3-ulose 6-phosphate in the cytosol. D-arabino-hex-3-ulose-6-phosphate formaldehyde-lyase (D-ribulose-5-phosphate-forming) (EC 4.1.2.43), encoded by IB49_02240. Included by getKEGGModelForOrganism (using HMMs)
Subsystem: Pentose phosphate pathway, Methane metabolism

- CoA + Benzoylacetyl-CoA + 0.618055 prot_AKU26268.1 => Acetyl-CoA + Benzoyl-CoA in the cytosol. rxn03796 (EC 2.3.1.16, 2.3.1.-), encoded by IB49_07135. Included by getKEGGModelForOrganism (using HMMs)
- CoA + Benzoylacetyl-CoA + 0.598211 prot_AKU26062.1 => Acetyl-CoA + Benzoyl-CoA in the cytosol. rxn03796 (EC 2.3.1.16, 2.3.1.-), encoded by IB49_05740. Included by getKEGGModelForOrganism (using HMMs)
Subsystem: Ethylbenzene degradation

- H2O + Acrylamide + 0.677882 prot_AKU27004.1 => Ammonia + H+ + Acrylic acid in the cytosol. AMID5 (EC 3.5.1.4), encoded by IB49_11830. Included by getKEGGModelForOrganism (using HMMs)
- H2O + Acrylamide + 0.0027706 prot_AKU25617.1 => Ammonia + H+ + Acrylic acid in the cytosol. AMID5 (EC 3.5.1.4), encoded by IB49_03125. Included by getKEGGModelForOrganism (using HMMs)
Subsystem: Styrene degradation

- Pyruvate + H+ + D-Glyceraldehyde 3-phosphate + 0.0638109 prot_AKU25710.1 => CO2 + 1-Deoxy-D-xylulose 5-phosphate in the cytosol. 1-Deoxy-D-xylulose-5-phosphate pyruvate-lyase (carboxylating) (EC 2.2.1.7), encoded by IB49_03750. Included by getKEGGModelForOrganism (using HMMs)
Subsystem: Thiamine metabolism, Terpenoid backbone biosynthesis

- H2O + NAD+ + 2-Carboxybenzaldehyde + 0.0341747 prot_AKU26059.1 => NADH + 2 H+ + Phthalate in the cytosol. 2-formylbenzoate:NAD+ oxidoreductase (EC 1.2.1.78), encoded by IB49_05715. Included by getKEGGModelForOrganism (using HMMs)
Subsystem: Polycyclic aromatic hydrocarbon degradation

- Orthophosphate + H+ + Sulfoacetaldehyde + 0.00057626 prot_AKU27084.1 => Sulfite + Acetyl phosphate in the cytosol. acetyl-phosphate:sulfite S-acetyltransferase (acyl-phosphate hydrolysing, 2-oxoethyl-forming) (EC 2.3.3.15), encoded by IB49_12360. Included by getKEGGModelForOrganism (using HMMs)
- Sulfite + Acetyl phosphate + 0.0240461 prot_AKU27084.1 => Orthophosphate + H+ + Sulfoacetaldehyde in the cytosol. acetyl-phosphate:sulfite S-acetyltransferase (acyl-phosphate hydrolysing, 2-oxoethyl-forming) (reversible) (EC 2.3.3.15), encoded by IB49_12360. Included by getKEGGModelForOrganism (using HMMs)
Subsystem: Taurine and hypotaurine metabolism

- H2O + NAD+ + Perillyl aldehyde + 28.4283 prot_AKU26059.1 => NADH + H+ + Perillic acid in the cytosol. Aldehyde:NAD+ oxidoreductase (EC 1.2.1.3), encoded by IB49_05715. Included by getKEGGModelForOrganism (using HMMs)
Subsystem: Limonene and pinene degradation

- dTDP-glucose + 0.137537 prot_AKU26579.1 => H2O + dTDP-4-oxo-6-deoxy-D-glucose in the cytosol. dTDPglucose 4,6-hydro-lyase (EC 4.2.1.46), encoded by IB49_09140. Included by getKEGGModelForOrganism (using HMMs)
Subsystem: Streptomycin biosynthesis, Polyketide sugar unit biosynthesis, Acarbose and validamycin biosynthesis, Biosynthesis of vancomycin group antibiotics

- D-Ribose 5-phosphate + Aminofructose 6-phosphate + 0.263276 prot_AKU27802.1 => Sedoheptulose 7-phosphate + Iminoerythrose 4-phosphate in the cytosol. sedoheptulose-7-phosphate:D-glyceraldehyde-3-phosphate glycolaldehydetransferase; (EC 2.2.1.1), encoded by IB49_16905. Included by getKEGGModelForOrganism (using HMMs)
- Sedoheptulose 7-phosphate + Iminoerythrose 4-phosphate + 0.588065 prot_AKU27802.1 => D-Ribose 5-phosphate + Aminofructose 6-phosphate in the cytosol. sedoheptulose-7-phosphate:D-glyceraldehyde-3-phosphate glycolaldehydetransferase; (reversible) (EC 2.2.1.1), encoded by IB49_16905. Included by getKEGGModelForOrganism (using HMMs)
Subsystem: Biosynthesis of ansamycins

- 4 Malonyl-CoA + 1.11102 prot_AKU27988.1 => H2O + 3 CoA + 4 CO2 + 3,5-Dihydroxyphenylacetyl-CoA in the cytosol. malonyl-CoA:malonyl-CoA malonyltransferase (3,5-dihydroxyphenylacetyl-CoA-forming) (EC 2.3.1.246), encoded by IB49_18375. Included by getKEGGModelForOrganism (using HMMs)
Subsystem: Biosynthesis of vancomycin group antibiotics

- 2-Oxoglutarate + dTDP-3-amino-2,3,6-trideoxy-4-keto-D-glucose + 2.1595 prot_AKU26408.1 => L-Glutamate + dTDP-3,4-dioxo-2,6-dideoxy-D-glucose in the cytosol. dTDP-3-amino-2,3,6-trideoxy-4-keto-D-glucose:2-oxoglutarate aminotransferase (EC 2.6.1.-), encoded by IB49_08005. Included by getKEGGModelForOrganism (using HMMs)
Subsystem: Polyketide sugar unit biosynthesis, Biosynthesis of vancomycin group antibiotics

- 3-Fluoro-cis,cis-muconate + 0.133476 prot_AKU26709.1 => 4-Fluoromuconolactone in the cytosol. 4-fluoromuconolactone lyase (decyclizing) (EC 5.5.1.1), encoded by IB49_09890. Included by getKEGGModelForOrganism (using HMMs)
- 4-Fluoromuconolactone + 3.26473 prot_AKU26709.1 => 3-Fluoro-cis,cis-muconate in the cytosol. 4-fluoromuconolactone lyase (decyclizing) (reversible) (EC 5.5.1.1), encoded by IB49_09890. Included by getKEGGModelForOrganism (using HMMs)
Subsystem: Fluorobenzoate degradation

- H2O + NAD+ + 2-trans,6-trans-Farnesal + 0.00120139 prot_AKU26059.1 => NADH + 2 H+ + Farnesoic acid in the cytosol. farnesal:NAD+ oxidoreductase (EC 1.2.1.3), encoded by IB49_05715. Included by getKEGGModelForOrganism (using HMMs)
Subsystem: Insect hormone biosynthesis

- ATP + D-Glycerate + 0.0647845 prot_AKU26717.1 => ADP + H+ + 2-Phospho-D-glycerate in the cytosol. ATP:(R)-glycerate 2-phosphotransferase (EC 2.7.1.165), encoded by IB49_09940. Included by getKEGGModelForOrganism (using HMMs)
Subsystem: Pentose phosphate pathway, Glycine, serine and threonine metabolism, Glycerolipid metabolism, Glyoxylate and dicarboxylate metabolism, Methane metabolism

- ATP + CoA + 4-Hydroxybutanoic acid + 3.49275 prot_AKU25989.1 => Diphosphate + AMP + 4-Hydroxybutyryl-CoA in the cytosol. 4-hydroxybutanoate:CoA ligase (AMP-forming) (EC 6.2.1.40), encoded by IB49_05325. Included by getKEGGModelForOrganism (using HMMs)
- Fumarate + Coenzyme M + Coenzyme B + 0.000495809 prot_AKU25904.1 => Succinate + Coenzyme M 7-mercaptoheptanoylthreonine-phosphate heterodisulfide in the cytosol. fumarate CoM:CoB oxidoreductase (succinate forming) (EC 1.3.4.1), encoded by IB49_04865. Included by getKEGGModelForOrganism (using HMMs)
Subsystem: Carbon fixation pathways in prokaryotes

- H2O + NAD+ + L-Tyrosine + 2.13345 prot_AKU25702.1 => NADH + Ammonia + 2 H+ + 3-(4-Hydroxyphenyl)pyruvate in the cytosol. L-Tyrosine:NAD+ oxidoreductase (deaminating) (EC 1.4.1.20), encoded by IB49_03695. Included by getKEGGModelForOrganism (using HMMs) Closed in the default model.
Subsystem: Tyrosine metabolism, Phenylalanine, tyrosine and tryptophan biosynthesis

- H2O + NAD+ + D-Glyceraldehyde 3-phosphate + 0.644657 prot_AKU25377.1 => NADH + 2 H+ + 3-Phospho-D-glycerate in the cytosol. D-glyceraldehyde-3-phosphate:NAD+ oxidoreductase (EC 1.2.1.90), encoded by IB49_01455. Included by getKEGGModelForOrganism (using HMMs)
Subsystem: Glycolysis / Gluconeogenesis, Pentose phosphate pathway

- NADH + Oxygen + H+ + 1,3,7-Trimethyluric acid + 0.00083964 prot_AKU25227.1 => H2O + NAD+ + 1,3,7-Trimethyl-5-hydroxyisourate in the cytosol. 1,3,7-trimethylurate,NADH:oxygen oxidoreductase (1,3,7-trimethyl-5-hydroxyisourate forming) (EC 1.14.13.212), encoded by IB49_00320. Included by getKEGGModelForOrganism (using HMMs)
- H2O + NAD+ + 1,3,7-Trimethyl-5-hydroxyisourate + 42.8923 prot_AKU25227.1 => NADH + Oxygen + H+ + 1,3,7-Trimethyluric acid in the cytosol. 1,3,7-trimethylurate,NADH:oxygen oxidoreductase (1,3,7-trimethyl-5-hydroxyisourate forming) (reversible) (EC 1.14.13.212), encoded by IB49_00320. Included by getKEGGModelForOrganism (using HMMs)
Subsystem: Caffeine metabolism

- GTP + Valienol 1-phosphate + 1.90566 prot_AKU26153.1 => Diphosphate + GDP-valienol in the cytosol. GTP:valienol-1-phosphate guanylyltransferase (EC 2.7.7.91), encoded by IB49_06310. Included by getKEGGModelForOrganism (using HMMs)
- Diphosphate + GDP-valienol + 0.100547 prot_AKU26153.1 => GTP + Valienol 1-phosphate in the cytosol. GTP:valienol-1-phosphate guanylyltransferase (reversible) (EC 2.7.7.91), encoded by IB49_06310. Included by getKEGGModelForOrganism (using HMMs)
Subsystem: Acarbose and validamycin biosynthesis

- 7 NADPH + 7 H+ + 8 Malonyl-CoA + Acyl-carrier protein + 125.632 prot_AKU27671.1 => 6 H2O + 7 NADP+ + 8 CoA + 8 CO2 + 3-Hydroxyhexadeca-4,6,8,10,12,14-hexaenoyl-[acp] in the cytosol. R11435, encoded by IB49_16175. Included by getKEGGModelForOrganism (using HMMs)
Subsystem: Biosynthesis of enediyne antibiotics

- 8 Malonyl-CoA + Malonamoyl-[acyl-carrier protein] + 0.011141 prot_AKU27378.1 => 8 CoA + 8 CO2 + H+ + 18-Carbamoyl-3,5,7,9,11,13,15,17-octaoxooctadecanoyl-[acp] in the cytosol. malonyl-CoA:malonamoyl-[acyl-carrier protein] malonyltransferase (EC 2.3.1.260), encoded by IB49_14345. Included by getKEGGModelForOrganism (using HMMs)
Subsystem: Tetracycline biosynthesis, Biosynthesis of type II polyketide backbone

- L-Serine + Malonyl-CoA + Pyrrolyl-2-carboxyl-S-[acyl-carrier protein] + 1.29334 prot_AKU25512.1 => H2O + CoA + 2 CO2 + Acyl-carrier protein + 4-Hydroxy-2,2'-bipyrrole-5-methanol in the cytosol. R11667, encoded by IB49_02360. Included by getKEGGModelForOrganism (using HMMs)
Subsystem: Prodigiosin biosynthesis